One subsystem of Path2Models BMID000000142109, a genome-scale metabolic model of Bordetella pertussis (strain ATCC 9797 / DSM 5571 / NCTC 10739 / 18323): 8 reactions and 5 genes.
The model assigns no subsystems; reactions are grouped by the KEGG pathway of their KEGG reaction, so a group may be only a fragment of its pathway. Arrows are two-way because the pipeline did not curate directions.

reaction | equation | compartment | EC | gene rule | PMID
D-fructose-1,6-bisphosphate D-glyceraldehyde-3-phosphate-lyase (glycerone-phosphate-forming) | D-fructofuranose 1,6-bisphosphate(4-) <=> D-glyceraldehyde 3-phosphate + glycerone phosphate | intracellular | 4.1.2.13 | BN118_1929 | -
D-glyceraldehyde-3-phosphate aldose-ketose-isomerase | glycerone phosphate <=> D-glyceraldehyde 3-phosphate | intracellular | 5.3.1.1 | BN118_0705 | -
D-Fructose 1-phosphate D-glyceraldehyde-3-phosphate-lyase | D-glyceraldehyde + glycerone phosphate <=> D-fructofuranose 1-phosphate(2-) | intracellular | 4.1.2.13 | BN118_1929 | -
L-Fuculose-1-phosphate lactaldehyde-lyase | (S)-lactaldehyde + glycerone phosphate <=> L-fuculose 1-phosphate(2-) | intracellular | 4.1.2.17 | BN118_2474 | -
D-Fructose-1,6-bisphosphate 1-phosphohydrolase | H2O + D-fructofuranose 1,6-bisphosphate(4-) <=> beta-D-fructofuranose 6-phosphate(2-) + phosphate | intracellular | 3.1.3.11 | BN118_2356 | -
ATP:D-fructose-6-phosphate 1-phosphotransferase | H(+) + D-fructofuranose 1,6-bisphosphate(4-) + ADP <=> ATP + beta-D-fructofuranose 6-phosphate(2-) | intracellular | 2.7.1.11 | BN118_2356 | -
diphosphate:D-fructose-6-phosphate 1-phosphotransferase | H(+) + D-fructofuranose 1,6-bisphosphate(4-) + phosphate <=> diphosphate(3-) + beta-D-fructofuranose 6-phosphate(2-) | intracellular | 2.7.1.90 | BN118_2356 | -
D-mannose 6-phosphate 1,6-phosphomutase | alpha-D-mannose 1-phosphate(2-) <=> D-mannopyranose 6-phosphate(2-) | intracellular | 5.4.2.8 | BN118_2806 | -

Genes: BN118_1929, BN118_0705, BN118_2356, BN118_2806, BN118_2474

Subsystem: Fructose and mannose metabolism